Pathway: Galactose metabolism - Pseudomonas aeruginosa B136-33
KEGG pathway psg00052
Organism: Pseudomonas aeruginosa B136-33 (Prokaryotes > Bacteria > other Gammaproteobacteria > Pseudomonas)
The steps and any description are KEGG's general ones. This genome's genes are matched to them by orthology.
Class: Metabolism > Carbohydrate metabolism

[Reactions]
* UDP-alpha-D-galactose <=> UDP-glucose. UDP-glucose <=> UDP-alpha-D-galactose (R00291, EC 5.1.3.2). Catalysed by UDP-glucose 4-epimerase: G655_04340.
* alpha-D-Glucose <=> alpha-D-Glucose 6-phosphate. ATP + alpha-D-Glucose <=> ADP + alpha-D-Glucose 6-phosphate (R01786, EC 2.7.1.2). Catalysed by glucokinase: glk (G655_08875).
* D-Glucose 1-phosphate <=> UDP-glucose. UTP + D-Glucose 1-phosphate <=> Diphosphate + UDP-glucose (R00289, EC 2.7.7.9). Catalysed by UTP--glucose-1-phosphate uridylyltransferase: G655_14985.
* D-Glucose 1-phosphate <=> alpha-D-Glucose 6-phosphate (R00959, EC 5.4.2.2). Catalysed by phosphomannomutase / phosphoglucomutase: G655_28010.
